Pathway: Fatty acid metabolism - Jatrophihabitans cynanchi
KEGG pathway jcy01212
Organism: Jatrophihabitans cynanchi (Prokaryotes > Bacteria > Actinomycetota > Jatrophihabitans)
Derived from the reference map by orthology, which does not show that the pathway is active here.
Only part of this genome's gene assignments is listed here.
Class: Pathway map

## beta-Oxidation (module M00087, complete in this genome)
1) Palmitoyl-CoA => trans-Hexadec-2-enoyl-CoA. Palmitoyl-CoA + FAD <=> trans-Hexadec-2-enoyl-CoA + FADH2 (R01279, EC 1.3.3.6, 1.3.8.7, 1.3.8.8). Catalysed by acyl-CoA oxidase: M6B22_11780; acyl-CoA dehydrogenase: M6B22_13905, M6B22_15555, M6B22_17380, M6B22_20330; long-chain-acyl-CoA dehydrogenase: M6B22_07915.
2) trans-Hexadec-2-enoyl-CoA <=> (S)-3-Hydroxyhexadecanoyl-CoA. (S)-3-Hydroxyhexadecanoyl-CoA <=> trans-Hexadec-2-enoyl-CoA + H2O (R04738, EC 4.2.1.17). Catalysed by enoyl-CoA hydratase: M6B22_03960, M6B22_16265; 3-hydroxyacyl-CoA dehydrogenase / enoyl-CoA hydratase / 3-hydroxybutyryl-CoA epimerase: M6B22_03430.
3) (S)-3-Hydroxyhexadecanoyl-CoA <=> 3-Oxopalmitoyl-CoA. (S)-3-Hydroxyhexadecanoyl-CoA + NAD+ <=> 3-Oxopalmitoyl-CoA + NADH + H+ (R04737, EC 1.1.1.35). Catalysed by 3-hydroxyacyl-CoA dehydrogenase / enoyl-CoA hydratase / 3-hydroxybutyryl-CoA epimerase: M6B22_03430.
4) 3-Oxopalmitoyl-CoA <=> Tetradecanoyl-CoA + Acetyl-CoA. Reaction R03991.
5) Tetradecanoyl-CoA => trans-Tetradec-2-enoyl-CoA. Tetradecanoyl-CoA + FAD <=> trans-Tetradec-2-enoyl-CoA + FADH2 (R03990, EC 1.3.3.6, 1.3.8.7, 1.3.8.8). Catalysed by acyl-CoA oxidase: M6B22_11780; acyl-CoA dehydrogenase: M6B22_13905, M6B22_15555, M6B22_17380, M6B22_20330; long-chain-acyl-CoA dehydrogenase: M6B22_07915.
6) trans-Tetradec-2-enoyl-CoA <=> (S)-3-Hydroxytetradecanoyl-CoA. (S)-3-Hydroxytetradecanoyl-CoA <=> trans-Tetradec-2-enoyl-CoA + H2O (R04740, EC 4.2.1.17). Catalysed by enoyl-CoA hydratase: M6B22_03960, M6B22_16265; 3-hydroxyacyl-CoA dehydrogenase / enoyl-CoA hydratase / 3-hydroxybutyryl-CoA epimerase: M6B22_03430.
7) (S)-3-Hydroxytetradecanoyl-CoA <=> 3-Oxotetradecanoyl-CoA. (S)-3-Hydroxytetradecanoyl-CoA + NAD+ <=> 3-Oxotetradecanoyl-CoA + NADH (R04739, EC 1.1.1.35). Catalysed by 3-hydroxyacyl-CoA dehydrogenase / enoyl-CoA hydratase / 3-hydroxybutyryl-CoA epimerase: M6B22_03430.
8) 3-Oxotetradecanoyl-CoA <=> Lauroyl-CoA + Acetyl-CoA. Reaction R03858.
9) Lauroyl-CoA => 2-trans-Dodecenoyl-CoA. Lauroyl-CoA + FAD <=> 2-trans-Dodecenoyl-CoA + FADH2 (R03857, EC 1.3.3.6, 1.3.8.7, 1.3.8.8). Catalysed by acyl-CoA oxidase: M6B22_11780; acyl-CoA dehydrogenase: M6B22_13905, M6B22_15555, M6B22_17380, M6B22_20330; long-chain-acyl-CoA dehydrogenase: M6B22_07915.
10) 2-trans-Dodecenoyl-CoA <=> (S)-3-Hydroxydodecanoyl-CoA. (S)-3-Hydroxydodecanoyl-CoA <=> 2-trans-Dodecenoyl-CoA + H2O (R04170, EC 4.2.1.17). Catalysed by enoyl-CoA hydratase: M6B22_03960, M6B22_16265; 3-hydroxyacyl-CoA dehydrogenase / enoyl-CoA hydratase / 3-hydroxybutyryl-CoA epimerase: M6B22_03430.
11) (S)-3-Hydroxydodecanoyl-CoA <=> 3-Oxododecanoyl-CoA. (S)-3-Hydroxydodecanoyl-CoA + NAD+ <=> 3-Oxododecanoyl-CoA + NADH + H+ (R04741, EC 1.1.1.35). Catalysed by 3-hydroxyacyl-CoA dehydrogenase / enoyl-CoA hydratase / 3-hydroxybutyryl-CoA epimerase: M6B22_03430.
12) 3-Oxododecanoyl-CoA <=> Decanoyl-CoA + Acetyl-CoA. Reaction R04742.
13) Decanoyl-CoA => trans-Dec-2-enoyl-CoA. Decanoyl-CoA + FAD <=> trans-Dec-2-enoyl-CoA + FADH2 (R04754, EC 1.3.3.6, 1.3.8.7, 1.3.8.8). Catalysed by acyl-CoA oxidase: M6B22_11780; acyl-CoA dehydrogenase: M6B22_13905, M6B22_15555, M6B22_17380, M6B22_20330; long-chain-acyl-CoA dehydrogenase: M6B22_07915.
14) trans-Dec-2-enoyl-CoA <=> (S)-Hydroxydecanoyl-CoA. (S)-Hydroxydecanoyl-CoA <=> trans-Dec-2-enoyl-CoA + H2O (R04744, EC 4.2.1.17). Catalysed by enoyl-CoA hydratase: M6B22_03960, M6B22_16265; 3-hydroxyacyl-CoA dehydrogenase / enoyl-CoA hydratase / 3-hydroxybutyryl-CoA epimerase: M6B22_03430.
15) (S)-Hydroxydecanoyl-CoA <=> 3-Oxodecanoyl-CoA. Reaction R04743.
16) 3-Oxodecanoyl-CoA <=> Octanoyl-CoA + Acetyl-CoA. Reaction R03778.
17) Octanoyl-CoA => trans-Oct-2-enoyl-CoA. Octanoyl-CoA + FAD <=> trans-Oct-2-enoyl-CoA + FADH2 (R03777, EC 1.3.3.6, 1.3.8.7, 1.3.8.8). Catalysed by acyl-CoA oxidase: M6B22_11780; acyl-CoA dehydrogenase: M6B22_13905, M6B22_15555, M6B22_17380, M6B22_20330; long-chain-acyl-CoA dehydrogenase: M6B22_07915.
18) trans-Oct-2-enoyl-CoA <=> (S)-3-Hydroxyoctanoyl-CoA. (S)-3-Hydroxyoctanoyl-CoA <=> trans-Oct-2-enoyl-CoA + H2O (R04746, EC 4.2.1.17). Catalysed by enoyl-CoA hydratase: M6B22_03960, M6B22_16265; 3-hydroxyacyl-CoA dehydrogenase / enoyl-CoA hydratase / 3-hydroxybutyryl-CoA epimerase: M6B22_03430.
19) (S)-3-Hydroxyoctanoyl-CoA <=> 3-Oxooctanoyl-CoA. (S)-3-Hydroxyoctanoyl-CoA + NAD+ <=> 3-Oxooctanoyl-CoA + NADH + H+ (R04745, EC 1.1.1.35). Catalysed by 3-hydroxyacyl-CoA dehydrogenase / enoyl-CoA hydratase / 3-hydroxybutyryl-CoA epimerase: M6B22_03430.
20) 3-Oxooctanoyl-CoA <=> Hexanoyl-CoA + Acetyl-CoA. Reaction R04747.
21) Hexanoyl-CoA => trans-Hex-2-enoyl-CoA. Hexanoyl-CoA + FAD <=> trans-Hex-2-enoyl-CoA + FADH2 (R04751, EC 1.3.3.6, 1.3.8.7, 1.3.8.8). Catalysed by acyl-CoA oxidase: M6B22_11780; acyl-CoA dehydrogenase: M6B22_13905, M6B22_15555, M6B22_17380, M6B22_20330; long-chain-acyl-CoA dehydrogenase: M6B22_07915.
22) trans-Hex-2-enoyl-CoA <=> (S)-Hydroxyhexanoyl-CoA. (S)-Hydroxyhexanoyl-CoA <=> trans-Hex-2-enoyl-CoA + H2O (R04749, EC 4.2.1.17). Catalysed by enoyl-CoA hydratase: M6B22_03960, M6B22_16265; 3-hydroxyacyl-CoA dehydrogenase / enoyl-CoA hydratase / 3-hydroxybutyryl-CoA epimerase: M6B22_03430.
23) (S)-Hydroxyhexanoyl-CoA <=> 3-Oxohexanoyl-CoA. (S)-Hydroxyhexanoyl-CoA + NAD+ <=> 3-Oxohexanoyl-CoA + NADH + H+ (R04748, EC 1.1.1.35). Catalysed by 3-hydroxyacyl-CoA dehydrogenase / enoyl-CoA hydratase / 3-hydroxybutyryl-CoA epimerase: M6B22_03430.
24) 3-Oxohexanoyl-CoA <=> Butanoyl-CoA + Acetyl-CoA. Acetyl-CoA + Butanoyl-CoA <=> CoA + 3-Oxohexanoyl-CoA (R01177, EC 2.3.1.9). Catalysed by acetyl-CoA C-acetyltransferase: M6B22_03425, M6B22_11770, M6B22_15570, M6B22_17340, M6B22_17350, M6B22_17760, M6B22_19800, M6B22_21215.
25) Butanoyl-CoA <=> Crotonoyl-CoA. Butanoyl-CoA + FAD <=> FADH2 + Crotonoyl-CoA (R01175, EC 1.3.3.6, 1.3.8.7). Catalysed by acyl-CoA oxidase: M6B22_11780; acyl-CoA dehydrogenase: M6B22_13905, M6B22_15555, M6B22_17380, M6B22_20330.
26) Crotonoyl-CoA <=> (S)-3-Hydroxybutanoyl-CoA. (S)-3-Hydroxybutanoyl-CoA <=> Crotonoyl-CoA + H2O (R03026, EC 4.2.1.17). Catalysed by enoyl-CoA hydratase: M6B22_03960, M6B22_16265; 3-hydroxyacyl-CoA dehydrogenase / enoyl-CoA hydratase / 3-hydroxybutyryl-CoA epimerase: M6B22_03430.
27) (S)-3-Hydroxybutanoyl-CoA <=> Acetoacetyl-CoA. (S)-3-Hydroxybutanoyl-CoA + NAD+ <=> Acetoacetyl-CoA + NADH + H+ (R01975, EC 1.1.1.35). Catalysed by 3-hydroxyacyl-CoA dehydrogenase / enoyl-CoA hydratase / 3-hydroxybutyryl-CoA epimerase: M6B22_03430.
28) Acetoacetyl-CoA <=> Acetyl-CoA. 2 Acetyl-CoA <=> CoA + Acetoacetyl-CoA (R00238, EC 2.3.1.9). Catalysed by acetyl-CoA C-acetyltransferase: M6B22_03425, M6B22_11770, M6B22_15570, M6B22_17340, M6B22_17350, M6B22_17760, M6B22_19800, M6B22_21215.

## Fatty acid biosynthesis, initiation (module M00082, partly present)
1) Acetyl-CoA => Malonyl-CoA. ATP + Acetyl-CoA + HCO3- <=> ADP + Orthophosphate + Malonyl-CoA (R00742, EC 6.4.1.2). Catalysed by acetyl-CoA/propionyl-CoA/long-chain acyl-CoA carboxylase, biotin carboxylase, biotin carboxyl carrier protein: M6B22_07970; acetyl-CoA/propionyl-CoA carboxylase carboxyl transferase subunit: M6B22_18635.
2) Malonyl-CoA => Malonyl-[acyl-carrier protein]. Reaction R01626.
3) From the substrate of step 1: Acetyl-CoA => Acetyl-[acyl-carrier protein]. Reaction R01624.
4) Acetyl-[acyl-carrier protein] + Malonyl-[acyl-carrier protein] => Acetoacetyl-[acp]. Acetyl-[acyl-carrier protein] + Malonyl-[acyl-carrier protein] <=> Acetoacetyl-[acp] + CO2 + Acyl-carrier protein (R04355, EC 2.3.1.179). Catalysed by 3-oxoacyl-[acyl-carrier-protein] synthase II: M6B22_18640.
Alternative to steps 3-4: Acetyl-CoA + Malonyl-[acyl-carrier protein] => Acetoacetyl-[acp]. Acetyl-CoA + Malonyl-[acyl-carrier protein] <=> Acetoacetyl-[acp] + CoA + CO2 (R10707, EC 2.3.1.180). Catalysed by 3-oxoacyl-[acyl-carrier-protein] synthase III: M6B22_18650.

## Further reactions
Acetoacetyl-[acp] => (3R)-3-Hydroxybutanoyl-[acyl-carrier protein]. (3R)-3-Hydroxybutanoyl-[acyl-carrier protein] + NADP+ <=> Acetoacetyl-[acp] + NADPH + H+ (R04533, EC 1.1.1.100). Catalysed by 3-oxoacyl-[acyl-carrier protein] reductase: M6B22_05885, M6B22_10825, M6B22_11765, M6B22_17390, M6B22_17525, M6B22_20350.
Butyryl-[acp] + Malonyl-[acyl-carrier protein] => 3-Oxohexanoyl-[acp]. Butyryl-[acp] + Malonyl-[acyl-carrier protein] <=> 3-Oxohexanoyl-[acp] + CO2 + Acyl-carrier protein (R04952, EC 2.3.1.179). Catalysed by 3-oxoacyl-[acyl-carrier-protein] synthase II: M6B22_18640.
3-Oxohexanoyl-[acp] => (3R)-3-Hydroxyhexanoyl-[acyl-carrier protein]. (3R)-3-Hydroxyhexanoyl-[acyl-carrier protein] + NADP+ <=> 3-Oxohexanoyl-[acp] + NADPH + H+ (R04953, EC 1.1.1.100). Catalysed by 3-oxoacyl-[acyl-carrier protein] reductase: M6B22_05885, M6B22_10825, M6B22_11765, M6B22_17390, M6B22_17525, M6B22_20350.
Hexanoyl-[acp] + Malonyl-[acyl-carrier protein] => 3-Oxooctanoyl-[acp]. Hexanoyl-[acp] + Malonyl-[acyl-carrier protein] <=> 3-Oxooctanoyl-[acp] + CO2 + Acyl-carrier protein (R04957, EC 2.3.1.179). Catalysed by 3-oxoacyl-[acyl-carrier-protein] synthase II: M6B22_18640.
3-Oxooctanoyl-[acp] => (3R)-3-Hydroxyoctanoyl-[acyl-carrier protein]. (3R)-3-Hydroxyoctanoyl-[acyl-carrier protein] + NADP+ <=> 3-Oxooctanoyl-[acp] + NADPH + H+ (R04536, EC 1.1.1.100). Catalysed by 3-oxoacyl-[acyl-carrier protein] reductase: M6B22_05885, M6B22_10825, M6B22_11765, M6B22_17390, M6B22_17525, M6B22_20350.
Octanoyl-[acp] + Malonyl-[acyl-carrier protein] => 3-Oxodecanoyl-[acp]. Octanoyl-[acp] + Malonyl-[acyl-carrier protein] <=> 3-Oxodecanoyl-[acp] + CO2 + Acyl-carrier protein (R04960, EC 2.3.1.179). Catalysed by 3-oxoacyl-[acyl-carrier-protein] synthase II: M6B22_18640.
3-Oxodecanoyl-[acp] => (3R)-3-Hydroxydecanoyl-[acyl-carrier protein]. (3R)-3-Hydroxydecanoyl-[acyl-carrier protein] + NADP+ <=> 3-Oxodecanoyl-[acp] + NADPH (R04534, EC 1.1.1.100). Catalysed by 3-oxoacyl-[acyl-carrier protein] reductase: M6B22_05885, M6B22_10825, M6B22_11765, M6B22_17390, M6B22_17525, M6B22_20350.
Decanoyl-[acp] + Malonyl-[acyl-carrier protein] => 3-Oxododecanoyl-[acp]. Decanoyl-[acp] + Malonyl-[acyl-carrier protein] <=> 3-Oxododecanoyl-[acp] + CO2 + Acyl-carrier protein (R04963, EC 2.3.1.179). Catalysed by 3-oxoacyl-[acyl-carrier-protein] synthase II: M6B22_18640.
3-Oxododecanoyl-[acp] => (3R)-3-Hydroxydodecanoyl-[acyl-carrier protein]. (3R)-3-Hydroxydodecanoyl-[acyl-carrier protein] + NADP+ <=> 3-Oxododecanoyl-[acp] + NADPH + H+ (R04964, EC 1.1.1.100). Catalysed by 3-oxoacyl-[acyl-carrier protein] reductase: M6B22_05885, M6B22_10825, M6B22_11765, M6B22_17390, M6B22_17525, M6B22_20350.
Dodecanoyl-[acyl-carrier protein] + Malonyl-[acyl-carrier protein] => 3-Oxotetradecanoyl-[acp]. Dodecanoyl-[acyl-carrier protein] + Malonyl-[acyl-carrier protein] <=> 3-Oxotetradecanoyl-[acp] + CO2 + Acyl-carrier protein (R04726, EC 2.3.1.179). Catalysed by 3-oxoacyl-[acyl-carrier-protein] synthase II: M6B22_18640.
3-Oxotetradecanoyl-[acp] => (3R)-3-Hydroxytetradecanoyl-[acyl-carrier protein]. (3R)-3-Hydroxytetradecanoyl-[acyl-carrier protein] + NADP+ <=> 3-Oxotetradecanoyl-[acp] + NADPH + H+ (R04566, EC 1.1.1.100). Catalysed by 3-oxoacyl-[acyl-carrier protein] reductase: M6B22_05885, M6B22_10825, M6B22_11765, M6B22_17390, M6B22_17525, M6B22_20350.
Tetradecanoyl-[acp] + Malonyl-[acyl-carrier protein] => 3-Oxohexadecanoyl-[acp]. Tetradecanoyl-[acp] + Malonyl-[acyl-carrier protein] <=> 3-Oxohexadecanoyl-[acp] + CO2 + Acyl-carrier protein (R04968, EC 2.3.1.179). Catalysed by 3-oxoacyl-[acyl-carrier-protein] synthase II: M6B22_18640.
3-Oxohexadecanoyl-[acp] => (3R)-3-Hydroxypalmitoyl-[acyl-carrier protein]. (3R)-3-Hydroxypalmitoyl-[acyl-carrier protein] + NADP+ <=> 3-Oxohexadecanoyl-[acp] + NADPH + H+ (R04543, EC 1.1.1.100). Catalysed by 3-oxoacyl-[acyl-carrier protein] reductase: M6B22_05885, M6B22_10825, M6B22_11765, M6B22_17390, M6B22_17525, M6B22_20350.
(6Z,9Z,12Z,15Z,18Z,21Z)-Tetracosahexaenoyl-CoA => (2E,6Z,9Z,12Z,15Z,18Z,21Z)-Tetracosaheptaenoyl-CoA. (6Z,9Z,12Z,15Z,18Z,21Z)-Tetracosahexaenoyl-CoA + Oxygen <=> (2E,6Z,9Z,12Z,15Z,18Z,21Z)-Tetracosaheptaenoyl-CoA + Hydrogen peroxide (R07934, EC 1.3.3.6). Catalysed by acyl-CoA oxidase: M6B22_11780.
(6Z,9Z,12Z,15Z,18Z)-Tetracosapentaenoyl-CoA => (2E,6Z,9Z,12Z,15Z,18Z)-Tetracosahexaenoyl-CoA. (6Z,9Z,12Z,15Z,18Z)-Tetracosapentaenoyl-CoA + Oxygen <=> (2E,6Z,9Z,12Z,15Z,18Z)-Tetracosahexaenoyl-CoA + Hydrogen peroxide (R07950, EC 1.3.3.6). Catalysed by acyl-CoA oxidase: M6B22_11780.
Hexadecanoic acid => Palmitoyl-CoA. ATP + Hexadecanoic acid + CoA <=> AMP + Palmitoyl-CoA + Diphosphate (R01280, EC 6.2.1.3). Catalysed by long-chain-fatty-acid---CoA ligase: M6B22_04420, M6B22_13555, M6B22_15840, M6B22_21230.
Hexadecanoyl-[acp] => 3-Oxostearoyl-[acp]. Hexadecanoyl-[acp] + Malonyl-[acyl-carrier protein] <=> 3-Oxostearoyl-[acp] + Acyl-carrier protein + CO2 (R07762, EC 2.3.1.179). Catalysed by 3-oxoacyl-[acyl-carrier-protein] synthase II: M6B22_18640.
3-Oxostearoyl-[acp] => (3R)-3-Hydroxyoctadecanoyl-[acyl-carrier protein]. 3-Oxostearoyl-[acp] + NADPH + H+ <=> (3R)-3-Hydroxyoctadecanoyl-[acyl-carrier protein] + NADP+ (R07763, EC 1.1.1.100). Catalysed by 3-oxoacyl-[acyl-carrier protein] reductase: M6B22_05885, M6B22_10825, M6B22_11765, M6B22_17390, M6B22_17525, M6B22_20350.
Links Octadecanoyl-[acyl-carrier protein] and Oleoyl-[acyl-carrier protein]. Octadecanoyl-[acyl-carrier protein] + 2 Reduced ferredoxin + Oxygen + 2 H+ <=> Oleoyl-[acyl-carrier protein] + 2 Oxidized ferredoxin + 2 H2O (R03370, EC 1.14.19.2). Catalysed by acyl-[acyl-carrier protein] desaturase: M6B22_01970.
Links Stearoyl-CoA and Oleoyl-CoA. Stearoyl-CoA + 2 Ferrocytochrome b5 + Oxygen + 2 H+ <=> Oleoyl-CoA + 2 Ferricytochrome b5 + 2 H2O (R02222, EC 1.14.19.1). Catalysed by stearoyl-CoA desaturase (Delta-9 desaturase): M6B22_15105.

## Modules complete in this genome
beta-Oxidation, acyl-CoA synthesis (M00086)
beta-Oxidation (M00087)
